One subsystem of Path2Models BMID000000140853, a genome-scale metabolic model of Solibacter usitatus (strain Ellin6076): 3 reactions and 2 genes.
The model assigns no subsystems; reactions are grouped by the KEGG pathway of their KEGG reaction, so a group may be only a fragment of its pathway. Arrows are two-way because the pipeline did not curate directions.

- 3-methyl-2-oxobutanoate + L-glutamate ⇌ L-valine zwitterion + 2-oxoglutarate in the intracellular. L-Valine:2-oxoglutarate aminotransferase (EC 2.6.1.42, 2.6.1.6), encoded by Acid_5573 or MetaCyc_GHSK_5616_MONOMER.
- 2-oxoglutarate + L-isoleucine zwitterion ⇌ (S)-3-methyl-2-oxovalerate + L-glutamate in the intracellular. L-Isoleucine:2-oxoglutarate aminotransferase (EC 2.6.1.42, 2.6.1.67), encoded by Acid_5573 or MetaCyc_GHSK_5616_MONOMER.
- 4-methyl-2-oxopentanoate + L-glutamate ⇌ L-leucine zwitterion + 2-oxoglutarate in the intracellular. L-Leucine:2-oxoglutarate aminotransferase (EC 2.6.1.42, 2.6.1.6, 2.6.1.67), encoded by Acid_5573 or MetaCyc_GHSK_5616_MONOMER.

Genes: Acid_5573, MetaCyc_GHSK_5616_MONOMER

Subsystem: Glucosinolate biosynthesis